One subsystem of 1055527.3 (emmamglass/PATHGENN), a genome-scale metabolic model of Helicobacter pylori ELS37: 17 reactions and 14 genes.
The model file names no subsystems; reactions are grouped by the subsystem or pathway that their identifiers have in BiGG, VMH, KEGG or MetaCyc, so a group may be only a fragment of its pathway.
Identifiers like hpe:HPELS_00095 are KEGG genes, often of other species, which seem to stand in for this genome's matching genes.

- (2S)-2-amino-5-[(3-aminopropyl)amino]pentanoate + H+ -> CO2 + Spermidine in the cytosol. carboxyspermidine carboxy-lyase (spermidine-forming) (EC 4.1.1.-, 4.1.1.96), encoded by hpe:HPELS_00095.
- (2S)-2-amino-4-[(3-aminopropyl)amino]butanoate + H+ -> Bis(3-aminopropyl)amine + CO2 in the cytosol. carboxynorspermidine carboxy-lyase (norspermidine-forming) (EC 4.1.1.-, 4.1.1.96), encoded by hpe:HPELS_00095.
- Creatinine + H2O + H+ <-> N-Methylhydantoin + NH3 in the cytosol. Creatinine iminohydrolase (EC 3.5.4.1, 3.5.4.21), encoded by loki:Lokiarch_40350.
- N-Methylhydantoin + 2 H2O + ATP -> N-Carbamoylsarcosine + ADP + Phosphate + 2 H+ in the cytosol. N-Methylimidazolidine-2,4-dione amidohydrolase (ATP-hydrolysing) (EC 3.5.2.14), encoded by hpy:HP0695 or bts:Btus_1120.
- 4-Guanidinobutanamide + H2O -> 4-Guanidinobutanoate + NH3 in the cytosol. 4-Guanidinobutanamide amidohydrolase (EC 3.5.1.4), encoded by vei:Veis_0353 or hpe:HPELS_05270.
- (2S,4R)-2-amino-4-hydroxypentanedioate + 2-Oxoglutarate <-> (2R)-2-hydroxy-4-oxopentanedioate + L-Glutamate in the cytosol. L-erythro-4-Hydroxyglutamate:2-oxoglutarate aminotransferase (EC 2.6.1.1, 2.6.1.23), encoded by hpe:HPELS_03175.
- L-Glutamate5-semialdehyde + H2O + NAD <-> NADH + L-Glutamate + 2 H+ in the cytosol. L-Glutamate 5-semialdehyde:NAD+ oxidoreductase (EC 1.2.1.88, 1.5.1.12), encoded by hpe:HPELS_00275.
- L-Proline + NADP <-> 1-Pyrroline-5-carboxylate + NADPH + 2 H+ in the cytosol. 1-pyrroline-5-carboxylate reductase (EC 1.5.1.2), encoded by hpe:HPELS_06005.
- NAD + L-Proline <-> NADH + 2 H+ + 1-Pyrroline-5-carboxylate in the cytosol. 1-pyrroline-5-carboxylate reductase (EC 1.5.1.2), encoded by hpe:HPELS_06005.
- trans-4-Hydroxy-L-proline + NAD <-> 3-Hydroxy-L-1-pyrroline-5-carboxylate + NADH + 2 H+ in the cytosol. HPROa (EC 1.5.1.2), encoded by hpe:HPELS_06005.
- NADP + trans-4-Hydroxy-L-proline <-> NADPH + 2 H+ + 3-Hydroxy-L-1-pyrroline-5-carboxylate in the cytosol. L-hydroxyproline dehydrogenase (NADP) (EC 1.5.1.2), encoded by hpe:HPELS_06005.
- L-Arginine + H2O <-> Ornithine + Urea in the cytosol. ARGINASE-RXN (EC 3.5.3.1), encoded by hpe:HPELS_07920.
- L-Arginine + H+ <-> CO2 + Agmatine in the cytosol. ARGDC (EC 4.1.1.19), encoded by hpe:HPELS_01530.
- Agmatine + H2O -> N-Carbamoylputrescine + NH3 in the cytosol. AGMATINE-DEIMINASE-RXN (EC 3.5.3.12), encoded by hpe:HPELS_00240.
- N-Carbamoylputrescine + H2O + 2 H+ -> Putrescine + CO2 + NH3 in the cytosol. N-Carbamoylputrescine amidohydrolase (EC 3.5.1.53), encoded by hpe:HPELS_02735.
- 4-Hydroxy-L-glutamate + NADH + 2 H+ <-> L-4-Hydroxyglutamatesemialdehyde + H2O + NAD in the cytosol. L-erythro-4-Hydroxyglutamate:NAD+ oxidoreductase (EC 1.5.1.12, 1.5.99.8), encoded by hpe:HPELS_00275.
- L-Proline -> D-Proline in the cytosol. Proline Racemase (EC 5.1.1.4), encoded by hdi:HDIA_0807.

Subsystem: Arginine and proline metabolism